. (ModelSEED/MicrobiomeNotebooks): Pentose and glucuronate interconversions
Organism: [Clostridium] leptum DSM 753
13 reactions and 19 genes.
The model file names no subsystems; reactions are grouped by the subsystem or pathway that their identifiers have in BiGG, VMH, KEGG or MetaCyc, so a group may be only a fragment of its pathway.

1. ATP:D-xylulose 5-phosphotransferase (rxn01199_c0), EC 2.7.1.17
   ATP + D-Lyxulose => ADP + H+ + D-Xylulose5-phosphate  (cytosol)
   Genes: OMPHBF_00800 or OMPHBF_00875 or OMPHBF_01845 or OMPHBF_05330 or OMPHBF_06235 or OMPHBF_13465

2. L-ribulose-5-phosphate 4-epimerase (rxn04082_c0), EC 5.1.3.4
   L-ribulose-5-phosphate <=> D-Xylulose5-phosphate  (cytosol)
   Genes: OMPHBF_00890

3. ATP:D-ribulose 5-phosphotransferase (rxn01114_c0), EC 2.7.1.16, 2.7.1.47
   ATP + D-Ribulose => ADP + H+ + D-Ribulose5-phosphate  (cytosol)
   Genes: OMPHBF_00865

4. UTP:alpha-D-glucose-1-phosphate uridylyltransferase (rxn00213_c0), EC 2.7.7.9
   UTP + Glucose-1-phosphate => PPi + UDP-glucose  (cytosol)
   Genes: OMPHBF_11090

5. UDP-glucose:NAD+ 6-oxidoreductase (rxn00211_c0), EC 1.1.1.22
   H2O + 2 NAD + UDP-glucose <=> 2 NADH + 3 H+ + UDPglucuronate  (cytosol)
   Genes: OMPHBF_07000

6. ATP:3-dehydro-L-gulonate 6-phosphotransferase (rxn04930_c0), EC 2.7.1.53
   ATP + 3-Dehydro-L-gulonate => ADP + H+ + 3-keto-L-gulonate-6-phosphate  (cytosol)
   Genes: OMPHBF_00875

7. ATP:L-ribulose 5-phosphotransferase (rxn01763_c0), EC 2.7.1.16
   ATP + L-Ribulose => ADP + H+ + L-ribulose-5-phosphate  (cytosol)
   Genes: OMPHBF_00865

8. L-ribulose-5-phosphate 3-epimerase (rxn02321_c0), EC 5.-.-.-, 5.1.3.1, 5.1.3.22
   L-ribulose-5-phosphate <=> L-Xylulose 5-phosphate  (cytosol)
   Genes: OMPHBF_12820 or OMPHBF_12820

9. ATP:L-xylulose 1-phosphotransferase (rxn01390_c0), EC 2.7.1.5
   ATP + L-Lyxulose => ADP + H+ + L-Xylulose 1-phosphate  (cytosol)
   Genes: OMPHBF_01855 or OMPHBF_03485 or OMPHBF_12380

10. D-altronate hydro-lyase (2-dehydro-3-deoxy-D-gluconate-forming) (rxn01122_c0), EC 4.2.1.7
   D-Altronate => H2O + 2-keto-3-deoxygluconate  (cytosol)
   Genes: OMPHBF_14040

11. ATP:L-xylulose 5-phosphotransferase (rxn01389_c0), EC 2.7.1.53
   ATP + L-Lyxulose => ADP + H+ + L-Xylulose 5-phosphate  (cytosol)
   Genes: OMPHBF_00875

12. L-Arabitol:NADP+ 1-oxidoreductase (rxn01291_c0), EC 1.1.1.21
   NADP + L-Lyxitol <=> NADPH + H+ + L-Arabinose  (cytosol)
   Genes: OMPHBF_09915 or OMPHBF_13500 or OMPHBF_13805

13. L-lyxose aldose-ketose-isomerase (rxn01394_c0), EC 5.3.1.-
   L-Lyxulose <=> L-Lyxose  (cytosol)
   Genes: OMPHBF_12790

Genes: OMPHBF_07000, OMPHBF_00800, OMPHBF_00875, OMPHBF_01845, OMPHBF_05330, OMPHBF_06235, OMPHBF_13465, OMPHBF_00890, OMPHBF_00865, OMPHBF_11090, OMPHBF_01855, OMPHBF_03485, OMPHBF_12380, OMPHBF_12820, OMPHBF_14040, OMPHBF_09915, OMPHBF_13500, OMPHBF_13805, OMPHBF_12790